AGORA2 Streptococcus agalactiae LMG 14838: Purine synthesis
Organism: Streptococcus agalactiae LMG 14838
11 reactions and 9 genes.

1. adenylsuccinate lyase, EC 4.3.2.2
   N6-(1,2-Dicarboxyethyl)-AMP <=> AMP + Fumarate  (cytosol)

2. adenylosuccinate lyase, EC 4.3.2.2
   (S)-2-[5-Amino-1-(5-phospho-D-ribosyl)imidazole-4-carboxamido]succinate <=> 5-Amino-1-(5-Phospho-D-ribosyl)imidazole-4-carboxamide + Fumarate  (cytosol)

3. Phosphoribosylaminoimidazolecarboxamide Formyltransferase, EC 2.1.2.3
   10-Formyltetrahydrofolate + 5-Amino-1-(5-Phospho-D-ribosyl)imidazole-4-carboxamide <=> 5-Formamido-1-(5-phospho-D-ribosyl)imidazole-4-carboxamide + 5,6,7,8-Tetrahydrofolate  (cytosol)
   Genes: SAG0137_RS18195 and SAG0137_RS18195

4. IMP Cyclohydrolase, EC 2.1.2.3, 3.5.4.10
   H2O + IMP <=> 5-Formamido-1-(5-phospho-D-ribosyl)imidazole-4-carboxamide  (cytosol)
   Genes: SAG0137_RS18195 and SAG0137_RS18195

5. Glutamine Phosphoribosyldiphosphate Amidotransferase, EC 2.4.2.14
   L-glutamine + H2O + 5-Phospho-alpha-D-ribose 1-diphosphate => L-glutamate + Diphosphate + 5-Phospho-beta-D-ribosylamine  (cytosol)
   Genes: WP_000220676.1 or SAG0137_RS21310

6. phosphoribosylglycinamide synthetase, EC 6.3.4.13
   ATP + Glycine + 5-Phospho-beta-D-ribosylamine => ADP + N1-(5-Phospho-D-ribosyl)glycinamide + H+ + phosphate  (cytosol)

7. phosphoribosylglycinamide formyltransferase, irreversible, EC 2.1.2.2
   10-Formyltetrahydrofolate + N1-(5-Phospho-D-ribosyl)glycinamide => N2-Formyl-N1-(5-phospho-D-ribosyl)glycinamide + H+ + 5,6,7,8-Tetrahydrofolate  (cytosol)
   Genes: (WP_000685109.1 or SAG0137_RS18205) or (WP_000685109.1 or SAG0137_RS18205)

8. Phosphoribosylformylglycinamidine Synthase, EC 6.3.5.3
   ATP + N2-Formyl-N1-(5-phospho-D-ribosyl)glycinamide + L-glutamine + H2O => ADP + 2-(Formamido)-N1-(5-phospho-D-ribosyl)acetamidine + L-glutamate + H+ + phosphate  (cytosol)

9. phosphoribosylaminoimidazole synthase, EC 6.3.3.1
   ATP + 2-(Formamido)-N1-(5-phospho-D-ribosyl)acetamidine => ADP + 5-amino-1-(5-phospho-D-ribosyl)imidazole + 2 H+ + phosphate  (cytosol)

10. Phosphoribosylaminoimidazole carboxylase, EC 4.1.1.21
   5-amino-1-(5-phospho-D-ribosyl)imidazole + ATP + Bicarbonate => 5-amino-1-(5-phospho-D-ribosyl)imidazole-4-carboxylate + ADP + H+ + phosphate  (cytosol)
   Genes: SAG0137_RS21295 and (SAG0137_RS12950 or SAG0137_RS21290)

11. phosphoribosylaminoimidazolesuccinocarboxamide synthase, EC 6.3.2.6
   5-amino-1-(5-phospho-D-ribosyl)imidazole-4-carboxylate + L-aspartate + ATP => (S)-2-[5-Amino-1-(5-phospho-D-ribosyl)imidazole-4-carboxamido]succinate + ADP + H+ + phosphate  (cytosol)
   Genes: SAG0137_RS18250

Genes: SAG0137_RS18195, SAG0137_RS21295, SAG0137_RS12950, SAG0137_RS21290, WP_000685109.1, SAG0137_RS18205, WP_000220676.1, SAG0137_RS21310, SAG0137_RS18250